Carbon fixation pathways in prokaryotes in Lactococcus lactis subsp. cremoris UC509.9
Subsystem of Path2Models BMID000000142277, a genome-scale metabolic model of Lactococcus lactis subsp. cremoris UC509.9. It holds 16 reactions and 24 genes.
The model assigns no subsystems; reactions are grouped by the KEGG pathway of their KEGG reaction, so a group may be only a fragment of its pathway. Arrows are two-way because the pipeline did not curate directions.

1. isocitrate hydro-lyase (cis-aconitate-forming) (MNXR30609_i), EC 4.2.1.3
   H2O + cis-aconitate(3-) ⇌ isocitrate(3-)  (intracellular)
   Genes: uc509_0665

2. Isocitrate:NADP+ oxidoreductase (decarboxylating) (MNXR31729_i), EC 1.1.1.42
   CO(2) + 2-oxoglutarate + NADPH ⇌ NADP(+) + isocitrate(3-)  (intracellular)
   Genes: uc509_0666

3. 5,10-methylenetetrahydrofolate:NADP+ oxidoreductase (MNXR3642_i), EC 1.5.1.5
   (6R)-5,10-methylenetetrahydrofolate + NADP(+) ⇌ (6R)-5,10-methenyltetrahydrofolate + NADPH  (intracellular)
   Genes: uc509_0884

4. 5,10-Methenyltetrahydrofolate 5-hydrolase (decyclizing) (MNXR3641_i), EC 3.5.4.9, 6.3.4.3
   H2O + (6R)-5,10-methenyltetrahydrofolate ⇌ H(+) + 10-formyltetrahydrofolate(2-)  (intracellular)
   Genes: uc509_0884

5. Formate:tetrahydrofolate ligase (ADP-forming) (MNXR2319_i), EC 3.5.4.9, 6.3.4.3
   ATP + formate + (6S)-5,6,7,8-tetrahydrofolate ⇌ 10-formyltetrahydrofolate(2-) + ADP + phosphate  (intracellular)
   Genes: uc509_0971 or uc509_1465 or uc509_1471

6. citrate hydro-lyase (cis-aconitate-forming) (MNXR443_i), EC 4.2.1.3, 4.2.1.4
   H2O + cis-aconitate(3-) ⇌ citrate  (intracellular)
   Genes: uc509_0665

7. Acetyl-CoA:acetyl-CoA C-acetyltransferase (MNXR341_i), EC 2.3.1.16, 2.3.1.9
   CoA + acetoacetyl-CoA(4-) ⇌ 2 acetyl-CoA(4-)  (intracellular)
   Genes: uc509_1526

8. acetyl-CoA:phosphate acetyltransferase (MNXR4502_i), EC 2.3.1.8
   CoA + acetyl phosphate(2-) ⇌ acetyl-CoA(4-) + phosphate  (intracellular)
   Genes: uc509_1611

9. Acetyl-CoA:carbon-dioxide ligase (ADP-forming) (MNXR358_i), EC 6.4.1.2
   H(+) + malonyl-CoA(5-) + ADP + phosphate ⇌ acetyl-CoA(4-) + ATP + bicarbonate  (intracellular)
   Genes: uc509_0789 or uc509_0791 or uc509_0792 or uc509_0793

10. Pyruvate:carbon-dioxide ligase (ADP-forming) (MNXR4112_i), EC 6.4.1.1
   pyruvate + ATP + bicarbonate ⇌ H(+) + oxaloacetate + ADP + phosphate  (intracellular)
   Genes: uc509_0663

11. pyruvate:ferredoxin 2-oxidoreductase (CoA-acetylating) (MNXR56605_i), EC 1.2.7.-, 1.2.7.1
   H(+) + CO(2) + reduced ferredoxin + acetyl-CoA(4-) ⇌ CoA + oxidized ferredoxin + pyruvate  (intracellular)
   Genes: uc509_0031 or uc509_0032 or uc509_0033 or uc509_0034 or uc509_0658 or uc509_0455

12. 2-oxoglutarate:ferredoxin oxidoreductase (decarboxylating) (MNXR3972_i), EC 1.2.7.3
   2 H(+) + CO(2) + 2 reduced ferredoxin + succinyl-CoA(5-) ⇌ CoA + 2 oxidized ferredoxin + 2-oxoglutarate  (intracellular)
   Genes: uc509_0031

13. ATP:pyruvate,water phosphotransferase (MNXR4414_i), EC 2.7.9.2
   H2O + pyruvate + ATP ⇌ 2 H(+) + AMP + phosphoenolpyruvate + phosphate  (intracellular)
   Genes: uc509_1347

14. ATP:acetate phosphotransferase (MNXR390_i), EC 2.7.2.1, 2.7.2.15
   acetyl phosphate(2-) + ADP ⇌ acetate + ATP  (intracellular)
   Genes: uc509_1981 or uc509_1982

15. Succinate:(acceptor) oxidoreductase (MNXR55430_i), EC 1.3.5.1, 1.3.99.1
   H(+) + succinate(2-) + FAD ⇌ H(+) + FADH2 + fumarate(2-)  (intracellular)
   Genes: uc509_1126

16. 5-methyltetrahydrofolate:NAD+ oxidoreductase (MNXR3644_i), EC 1.5.1.20
   H(+) + NADH(2-) + (6R)-5,10-methylenetetrahydrofolate ⇌ 5-methyltetrahydrofolate(2-) + NAD(+)  (intracellular)
   Genes: uc509_1259

Genes: uc509_0665, uc509_0663, uc509_1526, uc509_1611, uc509_1981, uc509_1982, uc509_0666, uc509_0789, uc509_0791, uc509_0792, uc509_0793, uc509_1126, uc509_1259, uc509_0884, uc509_0971, uc509_1465, uc509_1471, uc509_0031, uc509_0032, uc509_0033, uc509_0034, uc509_0658, uc509_0455, uc509_1347